AGORA2 Enterococcus faecium UAA1007: Vitamin B2 metabolism
Organism: Enterococcus faecium UAA1007
4 reactions and 5 genes.

1. Ferroxidase, EC 1.16.3.1
   4 Fe2+ + 4 proton + O2 -> 4 Fe3+ + 2 Water  (cytosol)
   Genes: U9M_RS07570

2. GTP diphosphokinase, EC 2.7.6.5
   ATP + GTP -> AMP + Guanosine 3-diphosphate 5-triphosphate + proton  (cytosol)
   Genes: (U9M_RS04785 or U9M_RS17615) or U9M_RS04675

3. Riboflavin Kinase, EC 2.7.1.26
   ATP + Riboflavin -> ADP + FMN + proton  (cytosol)
   Genes: 1158545.3.773_17_19.peg

4. FMN Adenylyltransferase, EC 2.7.7.2
   ATP + FMN + proton -> Flavin adenine dinucleotide oxidized + Diphosphate  (cytosol)
   Genes: 1158545.3.773_17_19.peg